RNA degradation - Brevundimonas sp. DS20
KEGG pathway brd03018
Organism: Brevundimonas sp. DS20 (Prokaryotes > Bacteria > Alphaproteobacteria > Brevundimonas)
The steps and any description are KEGG's general ones. This genome's genes are matched to them by orthology.
Class: Genetic Information Processing > Folding, sorting and degradation

Genes
- JL11_01190: RNA pyrophosphohydrolase [K08311; EC 3.6.1.-]
- JL11_13975: ribonuclease E [K08300; EC 3.1.26.12]
- eno (JL11_12185): enolase [K01689; EC 4.2.1.11]
- JL11_03675: polyribonucleotide nucleotidyltransferase [K00962; EC 2.7.7.8]
- JL11_00065: DEAD/DEAH box helicase [K11927; EC 5.6.2.7]
- JL11_13850: ribonuclease R [K12573; EC 3.1.13.1]
- JL11_05665: DEAD/DEAH box helicase [K05592; EC 5.6.2.7]
- JL11_03365: transcription termination factor Rho [K03628]
- JL11_10025: MBL fold metallo-hydrolase [K12574; EC 3.1.-.-]
- dnaK (JL11_02795): molecular chaperone DnaK [K04043]
- groEL (JL11_03140): molecular chaperone GroEL [K04077; EC 5.6.1.7]
- JL11_12265: RNA chaperone Hfq [K03666]
- JL11_13650: polyphosphate kinase [K00937; EC 2.7.4.1]
- JL11_05320: polyphosphate kinase [K22468; EC 2.7.4.34]
- JL11_07390: poly-A polymerase [K00970; EC 2.7.7.19]
